E. coli iJR904 (bioasp/meneco-pp): Glycine and Serine Metabolism
Organism: an organism or community that the file does not name
6 reactions.
The model file names no subsystems; reactions are grouped by the subsystem or pathway that their identifiers have in BiGG, VMH, KEGG or MetaCyc, so a group may be only a fragment of its pathway.

1. Phosphoglycerate dehydrogenase (PGCD), EC 1.1.1.95
   3-Phospho-D-glycerate + NAD+ => H+ + 3-Phosphohydroxypyruvate + NADH  (cytosol)

2. Phosphoserine transaminase (PSERT), EC 2.6.1.52
   3-Phosphohydroxypyruvate + glu-L => 2-Oxoglutarate + pser-L  (cytosol)

3. Phosphoserine phosphatase (L-serine) (PSP_L), EC 3.1.3.3
   H2O + pser-L => ser-L + Phosphate  (cytosol)

4. L-serine deaminase (SERD_L), EC 4.3.1.15, 4.3.1.17, 4.3.1.19
   ser-L => Pyruvate + Ammonium  (cytosol)

5. D-serine deaminase (SERD_D), EC 4.3.1.18
   ser-D => Pyruvate + Ammonium  (cytosol)

6. L-threonine dehydrogenase (THRD), EC 1.1.1.103
   NAD+ + thr-L => L-2-Amino-3-oxobutanoate + H+ + NADH  (cytosol)